One subsystem of Antarctobacter_heliothermus (AuReMe/HoloInteract), a genome-scale metabolic model of Antarctobacter heliothermus: 6 reactions and 9 genes.
The model file names no subsystems; reactions are grouped by the subsystem or pathway that their identifiers have in BiGG, VMH, KEGG or MetaCyc, so a group may be only a fragment of its pathway.

1. N2-Acetyl-L-ornithine:2-oxoglutarate aminotransferase
   N-acetyl-L-ornithine + 2-oxoglutarate <-> L-glutamate + N-acetyl-L-glutamate 5-semialdehyde  (cytosol)
   Genes: BSI__Pflu_U_BE1__k141_61894_8

2. N-Acetyl-L-glutamate-5-semialdehyde:NADP+ 5-oxidoreductase
   N-acetyl-L-glutamate 5-semialdehyde + NADP+ + phosphate <-> H+ + N-acetylglutamyl-phosphate + NADPH  (cytosol)
   Genes: BSI__Pflu_U_BE1__k141_174503_17

3. ATP:N-acetyl-L-glutamate 5-phosphotransferase
   N-acetyl-L-glutamate + ATP <-> N-acetylglutamyl-phosphate + ADP  (cytosol)
   Genes: (BSI__Pflu_U_BE1__k141_152326_2) or (BSI__Pflu_U_BE1__k141_85702_3)

4. L-Citrulline:L-aspartate ligase (AMP-forming)
   L-aspartate + L-citrulline + ATP -> H+ + L-arginino-succinate + diphosphate + AMP  (cytosol)
   Genes: BSI__Pflu_U_BE1__k141_156726_6

5. N-(L-Argininosuccinate) arginie-lyase
   L-arginino-succinate <-> L-arginine + fumarate  (cytosol)
   Genes: BSI__Pflu_U_BE1__k141_17227_5

6. N2-Acetyl-L-ornithine amidohydrolase
   N-acetyl-L-ornithine + H2O <-> L-ornithine + acetate  (cytosol)
   Genes: (BSI__Pflu_U_BE1__k141_48381_5) or (BSI__Pflu_U_BE1__k141_177926_7) or (BSI__Pflu_U_BE1__k141_72163_8)

Subsystem: L-arginine biosynthesis I (via L-ornithine)